Cardiolipin Biosynthesis CL(i-12:0/a-15:0/17:0/24:0) (SMP0414661)

Organism: Mus musculus
Category: Metabolite Pathway / Metabolic

Description:
Cardiolipin (CL) is an important component of the inner mitochondrial membrane where it constitutes about 20% of the total lipid composition. It is essential for the optimal function of numerous enzymes that are involved in mitochondrial energy metabolism (Wikipedia). Cardiolipin biosynthesis occurs mainly in the mitochondria, but there also exists an alternative synthesis route for CDP-diacylglycerol that takes place in the endoplasmic reticulum. This second route may supplement this pathway. All membrane-localized enzymes are coloured dark green in the image. First, dihydroxyacetone phosphate (or glycerone phosphate) from glycolysis is used by the cytosolic enzyme glycerol-3-phosphate dehydrogenase [NAD(+)] to synthesize sn-glycerol 3-phosphate. Second, the mitochondrial outer membrane enzyme glycerol-3-phosphate acyltransferase esterifies an acyl-group to the sn-1 position of sn-glycerol 3-phosphate to form 1-acyl-sn-glycerol 3-phosphate (lysophosphatidic acid or LPA). Third, the enzyme 1-acyl-sn-glycerol-3-phosphate acyltransferase converts LPA into phosphatidic acid (PA or 1,2-diacyl-sn-glycerol 3-phosphate) by esterifying an acyl-group to the sn-2 position of the glycerol backbone. PA is then transferred to the inner mitochondrial membrane to continue cardiolipin synthesis. Fourth, magnesium-dependent phosphatidate cytidylyltransferase catalyzes the conversion of PA into CDP-diacylglycerol. Fifth, CDP-diacylglycerol--glycerol-3-phosphate 3-phosphatidyltransferase synthesizes phosphatidylglycerophosphate (PGP). Sixth, phosphatidylglycerophosphatase and protein-tyrosine phosphatase dephosphorylates PGP to form phosphatidylglycerol (PG). Last, cardiolipin synthase catalyzes the synthesis of cardiolipin by transferring a phosphatidyl group from a second CDP-diacylglycerol to PG. It requires a divalent metal cation cofactor.

Proteins:
Glycerol-3-phosphate dehydrogenase [NAD(+)], cytoplasmic (Gpd1, P13707); Glycerol-3-phosphate dehydrogenase [NAD(+)], cytoplasmic (Gpd1, Q5DTS5); 1-Acyl-sn-glycerol-3-phosphate acyltransferase epsilon (Agpat5, Q9D1E8); 1-acyl-sn-glycerol-3-phosphate acyltransferase epsilon (Agpat5, Q8CGN6); Phosphatidate cytidylyltransferase 2 (Cds2, Q99L43); Phosphatidate cytidylyltransferase 2 (Cds2, Q6NSU1); CDP-diacylglycerol--glycerol-3-phosphate 3-phosphatidyltransferase, mitochondrial (Pgs1, Q8BHF7); CDP-diacylglycerol--glycerol-3-phosphate 3-phosphatidyltransferase, mitochondrial (Pgs1, Q8R4R7); Phosphatidylglycerophosphatase and protein-tyrosine phosphatase 1 (Ptpmt1, Q66GT5); Phosphatidylglycerophosphatase and protein-tyrosine phosphatase 1 (Ptpmt1, Q9D622); Glycerol-3-phosphate acyltransferase; Cardiolipin synthase

Genes in the diagram:
Gpam, Crls1

Metabolites:
Anteisopentadecanoyl-CoA; CDP-DG(i-12:0/a-15:0); Coenzyme A; Cytidine monophosphate; Cytidine triphosphate; Dihydroxyacetone phosphate; Glycerol 3-phosphate; Hydrogen Ion; Isododecanoyl-CoA; LysoPA(i-12:0/0:0); NAD; NADH; PA(i-12:0/a-15:0); PG(16:0/16:0); PGP(i-12:0/a-15:0); Phosphate; Pyrophosphate; Water

Reactions among these elements:
1. Dihydroxyacetone phosphate + NADH => Glycerol 3-phosphate + NAD; catalysed by Glycerol-3-phosphate dehydrogenase [NAD(+)], cytoplasmic (Gpd1)
2. Isododecanoyl-CoA + Glycerol 3-phosphate => Coenzyme A + LysoPA(i-12:0/0:0); catalysed by Glycerol-3-phosphate acyltransferase
3. LysoPA(i-12:0/0:0) + Anteisopentadecanoyl-CoA => PA(i-12:0/a-15:0) + Coenzyme A; catalysed by 1-Acyl-sn-glycerol-3-phosphate acyltransferase epsilon
4. Cytidine triphosphate + PA(i-12:0/a-15:0) => Pyrophosphate + CDP-DG(i-12:0/a-15:0); catalysed by Phosphatidate cytidylyltransferase 2
5. CDP-DG(i-12:0/a-15:0) + Glycerol 3-phosphate => PGP(i-12:0/a-15:0) + Cytidine monophosphate; catalysed by CDP-diacylglycerol--glycerol-3-phosphate 3-phosphatidyltransferase, mitochondrial

References:
PMID 3027100, PMID 3755721, PMID 3015943, PMID 1721057, PMID 16682971, PMID 16141072